Phenylalanine, tyrosine and tryptophan biosynthesis in Parabacteroides distasonis CL03T12C09
Subsystem of 999416.50 (emmamglass/PATHGENN), a genome-scale metabolic model of Parabacteroides distasonis CL03T12C09. It holds 20 reactions and 24 genes.
The model file names no subsystems; reactions are grouped by the subsystem or pathway that their identifiers have in BiGG, VMH, KEGG or MetaCyc, so a group may be only a fragment of its pathway.
Gene identifiers with a prefix, such as pdi:BDI_1989, appear to be sequence matches in KEGG and can belong to other species.

reaction | equation | compartment | EC | gene rule | PMID
rxn27110_c: Shikimate 5-Dehydrogenase | Shikimate + NADP <-> 3-Dehydroshikimate + NADPH + H+ | cytosol | 1.1.1.25, 1.1.1.282 | pdi:BDI_1989 | -
rxn30580_c: 3-DEHYDROQUINATE-DEHYDRATASE-RXN | 5-Dehydroquinate <-> H2O + 3-Dehydroshikimate | cytosol | 4.2.1.10 | pdi:BDI_3301 | -
rxn33706_c: 1-(2-Carboxyphenylamino)-1-deoxy-D-ribulose-5-phosphate | 1-(2-carboxyphenylamino)-1-deoxyribulose 5-phosphate + H+ -> Indoleglycerol phosphate + H2O + CO2 | cytosol | 4.1.1.48 | parc:CI960_06880 or dey:HYN24_12705 | -
rxn33281_c: (1S,2R)-1-C-(Indol-3-Yl)Glycerol 3-Phosphate D-Glyceraldehyde-3-Phosphate-Lyase | Indoleglycerol phosphate <-> indol + Glyceraldehyde3-phosphate | cytosol | 4.1.2.8, 4.2.1.20 | parc:CI960_06870 or parc:CI960_06900 or pdi:BDI_3266 | -
rxn30979_c: L-Serine hydro-lyase (adding indoleglycerol-phosphate) | L-Serine + indol -> L-Tryptophan + H2O | cytosol | 4.2.1.122, 4.2.1.20 | parc:CI960_06870 or parc:CI960_06900 or pdi:BDI_3266 | -
rxn27772_c: Arogenate dehydrogenase | Pretyrosine + NAD -> NADH + CO2 + L-Tyrosine | cytosol | 1.3.1.43, 1.3.1.79 | pkd:F8A10_18810 | -
rxn19253_c: L-Arogenate hydro-lyase (decarboxylating) | H+ + Pretyrosine -> H2O + CO2 + L-Phenylalanine | cytosol | 4.2.1.51, 4.2.1.91 | pdi:BDI_1377 | -
rxn37694_c: L-arogenate:2-oxoglutarate aminotransferase | Oxaloacetate + Pretyrosine <-> L-Aspartate + Prephenate | cytosol | 2.6.1.57, 2.6.1.78 | mdv:C5Q96_00430 | -
rxn33078_c: Prephenate Dehydrogenase | Prephenate + NAD -> NADH + CO2 + p-hydroxyphenylpyruvate | cytosol | 1.3.1.12 | pdi:BDI_1380 or pkd:F8A10_18810 | -
rxn33346_c: Prephenate Dehydratase | H+ + Prephenate -> H2O + CO2 + Phenylpyruvate | cytosol | 4.2.1.51, 4.2.1.91 | pdi:BDI_1377 | -
rxn38710_c: ATP:shikimate 3-phosphotransferase | ATP + Shikimate <-> ADP + H+ + 3-phosphoshikimate | cytosol | 2.7.1.71 | pdi:BDI_2809 or cgra:CGRAC_1810 | -
rxn33166_c: 3-Phosphoshikimate 1-Carboxyvinyltransferase | 3-phosphoshikimate + Phosphoenolpyruvate -> Phosphate + 5-O--1-Carboxyvinyl-3-phosphoshikimate | cytosol | 2.5.1.19 | elt:FGE20_03965 or parc:CI960_21985 | -
rxn32460_c: Chorismate Synthase | 5-O--1-Carboxyvinyl-3-phosphoshikimate -> Chorismate + Phosphate | cytosol | 4.2.3.5 | pdi:BDI_2082 | -
rxn38043_c: ANS | L-Glutamine + Chorismate -> Anthranilate + Pyruvate + L-Glutamate + H+ | cytosol | 4.1.3.27 | pdi:BDI_0591 or parc:CI960_06890 or sen:SACE_5354 | -
rxn38274_c: ANPRT | Anthranilate + PRPP -> N-5-phosphoribosyl-anthranilate + PPi + H+ | cytosol | 2.4.2.18 | parc:CI960_06885 or daa:AKL17_1428 | -
rxn32242_c: Chorismate Pyruvate-Lyase (Amino-Accepting; Anthranilate-Forming) | NH3 + Chorismate -> H2O + Pyruvate + H+ + Anthranilate | cytosol | 4.1.3.27 | pdi:BDI_0591 or parc:CI960_06890 or sen:SACE_5354 | -
rxn33299_c: Chorismate Mutase | Chorismate -> Prephenate | cytosol | 5.4.99.5 | pdi:BDI_1379 | -
rxn15748_c: 2-amino-3,7-dideoxy-D-threo-hept-6-ulosonate synthase | 6-deoxy-5-ketofructose 1-phosphate + L-Aspartate4-semialdehyde <-> Hydroxypyruvaldehyde phosphate + 2-Amino-3,7-dideoxy-D-threo-hept-6-ulosonic acid | cytosol | 2.2.1.-, 2.2.1.10, 4.1.2.- | dov:DSCO28_33870 | -
rxn01332_c: Phosphoenolpyruvate:D-Erythrose-4-Phosphate C-(1-Carboxyvinyl)Transferase (Phosphate Hydrolysing, 2-Carboxy-2-Oxoethyl-Forming) | H2O + Phosphoenolpyruvate + D-Erythrose4-phosphate -> DAHP + Phosphate | cytosol | 2.5.1.54, 4.1.2.15 | - | -
rxn32559_c: 3-Dehydroquinate-Synthase-Rxn.D | DAHP -> 5-Dehydroquinate + Phosphate | cytosol | 4.2.3.4 | pdi:BDI_2542 | -

Genes: pdi:BDI_2082, pdi:BDI_0591, parc:CI960_06890, sen:SACE_5354, pdi:BDI_2542, parc:CI960_06885, daa:AKL17_1428, pdi:BDI_1380, pkd:F8A10_18810, pdi:BDI_1989, parc:CI960_06880, dey:HYN24_12705, parc:CI960_06870, parc:CI960_06900, pdi:BDI_3266, elt:FGE20_03965, parc:CI960_21985, pdi:BDI_1377, mdv:C5Q96_00430, pdi:BDI_2809, cgra:CGRAC_1810, pdi:BDI_1379, pdi:BDI_3301, dov:DSCO28_33870